Glycerolipid metabolism - Rhodoferax sp. BAB1
KEGG pathway rhob00561
Organism: Rhodoferax sp. BAB1 (Prokaryotes > Bacteria > Betaproteobacteria > Rhodoferax)
Genes are placed on KEGG's reference pathway by orthology. The organism may not use every step.
Only part of this genome's gene assignments is listed here.
Class: Metabolism > Lipid metabolism

## Reactions
* Glycerol => sn-Glycerol 3-phosphate. ATP + Glycerol <=> ADP + sn-Glycerol 3-phosphate (R00847, EC 2.7.1.30). Catalysed by glycerol kinase: glpK (HTY51_14820).
* Acyl phosphate + sn-Glycerol 3-phosphate => 1-Acyl-sn-glycerol 3-phosphate. Acyl phosphate + sn-Glycerol 3-phosphate <=> 1-Acyl-sn-glycerol 3-phosphate + Orthophosphate (R12241, EC 2.3.1.275). Catalysed by acyl phosphate:glycerol-3-phosphate acyltransferase: plsY (HTY51_11920).
* Acyl-[acyl-carrier protein] => Acyl phosphate. Acyl-[acyl-carrier protein] + Orthophosphate <=> Acyl phosphate + Acyl-carrier protein (R12240, EC 2.3.1.274). Catalysed by phosphate acyltransferase: plsX (HTY51_03420).
